Tetrahydrobiopterin metabolism in Streptococcus agalactiae FSL C1 494
Subsystem of AGORA2 Streptococcus agalactiae FSL C1 494, a genome-scale metabolic model of Streptococcus agalactiae FSL C1 494, version 2.01. It holds 4 reactions and 4 genes.

1. GTP Cyclohydrolase I, EC 3.5.4.16
   GTP + Water -> 7,8-dihydroneopterin 3-triphosphate(4-) + Formate + proton  (cytosol)
   Genes: 1154783.3.750_1.peg
   Rhea 17476; KEGG R00424; MetaNetX MNXR100453

2. Tetrahydrobiopterin-4A-Carbinolamine Dehydratase
   4a-hydroxytetrahydrobiopterin -> 6,7-dihydrobiopterin + Water  (cytosol)
   Genes: WP_000403393.1
   MetaNetX MNXR104802

3. 6, 7-Dihydropteridine Reductase, EC 1.5.1.34
   6,7-dihydrobiopterin + proton + Nicotinamide adenine dinucleotide - reduced -> Nicotinamide adenine dinucleotide + 5,6,7,8-tetrahydrobiopterin  (cytosol)
   Genes: SAG0024_RS120000 or SAG0024_RS122190
   MetaNetX MNXR97436

4. NADPH:6, 7-Dihydropteridine Oxidoreductase Ec:1.5.1.34
   6,7-dihydrobiopterin + proton + Nicotinamide adenine dinucleotide phosphate - reduced -> Nicotinamide adenine dinucleotide phosphate + 5,6,7,8-tetrahydrobiopterin  (cytosol)
   Genes: SAG0024_RS120000 or SAG0024_RS122190
   MetaNetX MNXR105334